Organism: Pseudomonas aeruginosa
Category: Metabolite Pathway / Metabolic
Propagated by homology from SMP0001348

## Summary
Phospholipids are membrane components in P. aeruginosa. All phospholipids contain sn-glycerol-3-phosphate esterified with fatty acids at the sn-1 and sn-2 positions. The reaction starts from a glycerone phosphate (dihydroxyacetone phosphate) produced in glycolysis. The glycerone phosphate is transformed into an sn-glycerol 3-phosphate (glycerol 3 phosphate) by NADPH-driven glycerol-3-phosphate dehydrogenase. sn-Glycerol 3-phosphate is transformed to a 1-acyl-sn-glycerol 3-phosphate (lysophosphatidic acid). This can be achieved by an sn-glycerol-3-phosphate acyltransferase that interacts either with a long-chain acyl-CoA or with an acyl-[acp]. The 1-acyl-sn-glycerol 3-phosphate is transformed into a 1,2-diacyl-sn-glycerol 3-phosphate (phosphatidic acid) through a 1-acylglycerol-3-phosphate O-acyltransferase. This compound is then converted into a CPD-diacylglycerol through a CTP phosphatidate cytididyltransferase. CPD-diacylglycerol can be transformed either into an L-1-phosphatidylserine or an L-1-phosphatidylglycerol-phosphate through a phosphatidylserine synthase or a phosphatidylglycerophosphate synthase, respectively. The L-1-phosphatidylserine transforms into L-1-phosphatidylethanolamine through a phosphatidylserine decarboxylase. On the other hand, L-1-phosphatidylglycerol-phosphate gets transformed into an L-1-phosphatidyl-glycerol through a phosphatidylglycerophosphatase. These 2 products combine to produce a cardiolipin and an ethanolamine. The L-1 phosphatidyl-glycerol can also interact with cardiolipin synthase resulting in a glycerol and a cardiolipin.

## Steps
1. Dihydroxyacetone phosphate + Hydrogen Ion + NADPH => NADP + Glycerol 3-phosphate; enzyme: glycerol-3-phosphate dehydrogenase (aerobic); EC 1.1.1.94
2. CDP-DG(17:0cycw7/17:0cycw7) + Glycerol 3-phosphate => Cytidine monophosphate + Hydrogen Ion + PGP(17:0cycw7/17:0cycw7); EC 2.7.8.5
3. Water + PGP(17:0cycw7/17:0cycw7) => PG(17:0cycw7/17:0cycw7) + Phosphate; enzyme: phosphatidylglycerophosphatase
4. PG(19:0cycw7/16:0) + PG(17:0cycw7/17:0cycw7) => Glycerol + CL(19:0cycw7/16:0/17:0cycw7/17:0cycw7); enzyme: cardiolipin synthase (clsA); EC 2.7.8.-
5. acyl-[acp] + Glycerol 3-phosphate => a holo-[acyl-carrier protein] + LPA(19:0cycw7/0:0); enzyme: Glycerol-3-phosphate acyltransferase (plsB); EC 2.3.1.15
6. LPA(19:0cycw7/0:0) + Palmityl-CoA => Coenzyme A + PA(19:0cycw7/16:0)
7. PA(19:0cycw7/16:0) + Cytidine triphosphate + Hydrogen Ion => CDP-DG(19:0cycw7/16:0) + Pyrophosphate
8. CDP-DG(19:0cycw7/16:0) + L-Serine => Cytidine monophosphate + Hydrogen Ion + PS(19:0cycw7/16:0)
9. Hydrogen Ion + PS(19:0cycw7/16:0) => PE(19:0cycw7/16:0) + Carbon dioxide; enzyme: Phosphatidylserine decarboxylase proenzyme (psd)
10. PE(19:0cycw7/16:0) + PG(17:0cycw7/17:0cycw7) => Ethanolamine + CL(19:0cycw7/16:0/17:0cycw7/17:0cycw7)
11. LPA(19:0cycw7/0:0) + acyl-[acp] => PA(19:0cycw7/16:0) + a holo-[acyl-carrier protein]; EC 2.3.1.51
12. 11,12-Methyleneoctadecanoyl-CoA + Glycerol 3-phosphate => Coenzyme A + LPA(19:0cycw7/0:0); enzyme: Glycerol-3-phosphate acyltransferase (plsB)

## Linked pathways
Glycolysis and Pyruvate Dehydrogenase (SMP0000807) via Dihydroxyacetone phosphate

## Proteins
Cardiolipin synthase A (clsA, B7V5T6); acyl-[acp]; Phosphatidylserine decarboxylase proenzyme (psd, A6VD70); Glycerol-3-phosphate acyltransferase (plsB, B7V2U0)

## Metabolites
11,12-Methyleneoctadecanoyl-CoA; CDP-DG(17:0cycw7/17:0cycw7); CDP-DG(19:0cycw7/16:0); CL(19:0cycw7/16:0/17:0cycw7/17:0cycw7); Carbon dioxide; Coenzyme A; Cytidine monophosphate; Cytidine triphosphate; Dihydroxyacetone phosphate; Ethanolamine; Glycerol; Glycerol 3-phosphate; Hydrogen Ion; L-Serine; LPA(19:0cycw7/0:0); NADP; NADPH; PA(19:0cycw7/16:0); PE(19:0cycw7/16:0); PG(17:0cycw7/17:0cycw7); PG(19:0cycw7/16:0); PGP(17:0cycw7/17:0cycw7); PS(19:0cycw7/16:0); Palmityl-CoA; Phosphate; Pyrophosphate; Water; a holo-[acyl-carrier protein]

## References
PMID 17038190, PMID 28767643, PMID 8654980, PMID 10984043, PMID 19047519

Pathway: Phospholipid Biosynthesis CL(19:0cycw7/16:0/17:0cycw7/17:0cycw7) (SMP0121659, PW122967)